salinosporamide A biosynthesis in an organism or community that the file does not name
Subsystem of L_lactis_3A (DriesClose/Validation-PaRMMoSaHN), a genome-scale metabolic model of an organism or community that the file does not name. It holds 12 reactions and 3 genes.

- Phosphate + Adenosine ⇌ Adenine + Ribose 1-phosphate in the cytosol. Adenosine:phosphate alpha-D-ribosyltransferase (EC 2.4.2.1), encoded by EABAIN_05330.
- Phosphate + Deoxyadenosine ⇌ Adenine + deoxyribose-1-phosphate in the cytosol. Deoxyadenosine:orthophosphate ribosyltransferase (EC 2.4.2.1), encoded by EABAIN_05330.
- Phosphate + Deoxyguanosine ⇌ Guanine + deoxyribose-1-phosphate in the cytosol. Deoxyguanosine:orthophosphate ribosyltransferase (EC 2.4.2.2, 2.4.2.4), encoded by EABAIN_05330 or EABAIN_07435.
- Phosphate + Guanosine ⇌ Ribose 1-phosphate + Guanine in the cytosol. guanosine:phosphate alpha-D-ribosyltransferase (EC 2.4.2.1), encoded by EABAIN_05330.
- Phosphate + Inosine ⇌ Ribose 1-phosphate + HYXN in the cytosol. inosine:phosphate alpha-D-ribosyltransferase (EC 2.4.2.1), encoded by EABAIN_05330.
- Phosphate + Deoxyinosine ⇌ HYXN + deoxyribose-1-phosphate in the cytosol. Deoxyinosine:orthophosphate ribosyltransferase (EC 2.4.2.2, 2.4.2.4), encoded by EABAIN_05330 or EABAIN_07435.
- Phosphate + Deoxyuridine ⇌ Uracil + deoxyribose-1-phosphate in the cytosol. deoxyuridine:orthophosphate 2-deoxy-D-ribosyltransferase (EC 2.4.2.2, 2.4.2.4), encoded by EABAIN_05330 or EABAIN_07435.
- Phosphate + Nebularine ⇌ Ribose 1-phosphate + Purine in the cytosol. purine-nucleoside:phosphate ribosyltransferase (EC 2.4.2.1), encoded by EABAIN_05330.
- Chorismate → Prephenate in the cytosol. Chorismate pyruvatemutase (EC 5.4.99.5), encoded by EABAIN_09510.
- Phosphate + N-Ribosylnicotinamide → H+ + Ribose 1-phosphate + Nicotinamide in the cytosol. N-Ribosylnicotinamide:orthophosphate ribosyltransferase (EC 2.4.2.1), encoded by EABAIN_05330.
- Phosphate + Nicotinate D-ribonucleoside → H+ + Ribose 1-phosphate + Niacin in the cytosol. Nicotinate D-ribonucleoside:orthophosphate ribosyltransferase (EC 2.4.2.1), encoded by EABAIN_05330.
- Phosphate + Xanthosine → Ribose 1-phosphate + XAN in the cytosol. Xanthosine:orthophosphate ribosyltransferase (EC 2.4.2.1), encoded by EABAIN_05330.

Genes: EABAIN_05330, EABAIN_09510, EABAIN_07435